Threonine and Lysine Metabolism in an organism or community that the file does not name
Subsystem of SRR9275519.asm1 (Gibbons-Lab/2021_microbiome_course_data), a genome-scale metabolic model of an organism or community that the file does not name. It holds 16 reactions and 19 genes.
The model file names no subsystems; reactions are grouped by the subsystem or pathway that their identifiers have in BiGG, VMH, KEGG or MetaCyc, so a group may be only a fragment of its pathway.

1. Aspartate kinase, EC 2.7.2.4
   L-Aspartate + ATP <=> 4-Phospho-L-aspartate + ADP  (cytosol)
   Genes: k141_25_10 or k141_35_7

2. Aspartate-semialdehyde dehydrogenase, EC 1.2.1.11
   L-Aspartate 4-semialdehyde + NADP+ + Phosphate <=> 4-Phospho-L-aspartate + H+ + NADPH  (cytosol)
   Genes: k141_25_8

3. L-allo-threonine dehydrogenase, EC 1.1.1.381
   L-Allo-threonine + NADP+ <=> L-2-Amino-3-oxobutanoate + H+ + NADPH  (cytosol)

4. Homoserine dehydrogenase (NADPH), EC 1.1.1.3
   L-Homoserine + NADP+ <=> L-Aspartate 4-semialdehyde + H+ + NADPH  (cytosol)
   Genes: k141_25_10 or k141_39_82

5. Dihydrodipicolinate synthase
   L-Aspartate 4-semialdehyde + Pyruvate => 2,3-Dihydrodipicolinate + 2 H2O + H+  (cytosol)
   Genes: k141_28_8

6. Dihydrodipicolinate reductase (NADPH), EC 1.3.1.26
   2,3-Dihydrodipicolinate + H+ + NADPH => NADP+ + 2,3,4,5-Tetrahydrodipicolinate  (cytosol)
   Genes: k141_28_14

7. Tetrahydrodipicolinate succinylase, EC 2.3.1.117
   H2O + Succinyl-CoA + 2,3,4,5-Tetrahydrodipicolinate => CoA + N-Succinyl-2-L-amino-6-oxoheptanedioate  (cytosol)
   Genes: k141_45_65

8. Succinyldiaminopimelate transaminase, EC 2.6.1.17
   2-Oxoglutarate + N-Succinyl-LL-2,6-diaminoheptanedioate <=> L-Glutamate + N-Succinyl-2-L-amino-6-oxoheptanedioate  (cytosol)
   Genes: k141_26_72 or k141_31_200 or k141_45_230 or k141_45_284

9. Homoserine kinase, EC 2.7.1.39
   ATP + L-Homoserine => ADP + H+ + O-Phospho-L-homoserine  (cytosol)
   Genes: k141_39_83

10. Threonine synthase, EC 4.2.3.1
   H2O + O-Phospho-L-homoserine => Phosphate + L-Threonine  (cytosol)
   Genes: k141_31_169

11. Threonine aldolase, EC 4.1.2.48, 4.1.2.5
   L-Threonine => Acetaldehyde + Glycine  (cytosol)
   Genes: k141_31_168 or k141_45_2

12. Phospho-L-threonine phosphatase (periplasmic), EC 3.1.3
   H2O + L-Threonine O-3-phosphate => Phosphate + L-Threonine  (periplasm)
   Genes: k141_42_39

13. Succinyl-diaminopimelate desuccinylase, EC 3.5.1.18
   H2O + N-Succinyl-LL-2,6-diaminoheptanedioate => LL-2,6-Diaminoheptanedioate + Succinate  (cytosol)
   Genes: k141_45_290

14. Diaminopimelate epimerase, EC 5.1.1.7
   LL-2,6-Diaminoheptanedioate <=> Meso-2,6-Diaminoheptanedioate  (cytosol)
   Genes: k141_26_6

15. Diaminopimelate decarboxylase, EC 4.1.1.20
   Meso-2,6-Diaminoheptanedioate + H+ => CO2 + L-Lysine  (cytosol)
   Genes: k141_39_81

16. L-allo-Threonine Aldolase
   L-Allo-threonine => Acetaldehyde + Glycine  (cytosol)
   Genes: k141_31_168